Pathway: Carbon metabolism - Erwinia amylovora CFBP1430
KEGG pathway eam01200
Organism: Erwinia amylovora CFBP1430 (Prokaryotes > Bacteria > Enterobacteria > Erwinia)
The steps and any description are KEGG's general ones. This genome's genes are matched to them by orthology.
Class: Pathway map

Carbon metabolism is the most basic aspect of life. This map presents an overall view of central carbon metabolism, where the number of carbons is shown for each compound denoted by a circle, excluding a cofactor (CoA, CoM, THF, or THMPT) that is replaced by an asterisk. The map contains carbon utilization pathways of glycolysis (map00010), pentose phosphate pathway (map00030), and citrate cycle (map00020), and six known carbon fixation pathways (map00710 and map00720) as well as some pathways of methane metabolism (map00680). The six carbon fixation pathways are: (1) reductive pentose phosphate cycle (Calvin cycle) in plants and cyanobacteria that perform oxygenic photosynthesis, (2) reductive citrate cycle in photosynthetic green sulfur bacteria and some chemolithoautotrophs, (3) 3-hydroxypropionate bi-cycle in photosynthetic green nonsulfur bacteria, two variants of 4-hydroxybutyrate pathways in Crenarchaeota called (4) hydroxypropionate-hydroxybutyrate cycle and (5) dicarboxylate-hydroxybutyrate cycle, and (6) reductive acetyl-CoA pathway in methanogenic bacteria.

[Pentose phosphate pathway (Pentose phosphate cycle) (module M00004, complete in this genome)]
1) beta-D-Glucose 6-phosphate => D-Glucono-1,5-lactone 6-phosphate. beta-D-Glucose 6-phosphate + NADP+ <=> D-Glucono-1,5-lactone 6-phosphate + NADPH + H+ (R02736, EC 1.1.1.363, 1.1.1.49). Catalysed by glucose-6-phosphate 1-dehydrogenase: zwf (EAMY_2054). Alternatively: beta-D-Glucose 6-phosphate + NAD+ <=> D-Glucono-1,5-lactone 6-phosphate + NADH + H+ (R10907, EC 1.1.1.363). Catalysed by glucose-6-phosphate 1-dehydrogenase: zwf.
2) D-Glucono-1,5-lactone 6-phosphate => 6-Phospho-D-gluconate. D-Glucono-1,5-lactone 6-phosphate + H2O <=> 6-Phospho-D-gluconate (R02035, EC 3.1.1.31). Catalysed by 6-phosphogluconolactonase: ybhE (EAMY_1202).
3) 6-Phospho-D-gluconate => D-Ribulose 5-phosphate. 6-Phospho-D-gluconate + NADP+ <=> D-Ribulose 5-phosphate + CO2 + NADPH + H+ (R01528, EC 1.1.1.44). Catalysed by 6-phosphogluconate dehydrogenase: gnd (EAMY_2229). Alternatively: 6-Phospho-D-gluconate + NAD+ <=> D-Ribulose 5-phosphate + CO2 + NADH + H+ (R10221, EC 1.1.1.343). Catalysed by 6-phosphogluconate dehydrogenase: gnd.
4) D-Ribulose 5-phosphate <=> D-Xylulose 5-phosphate (R01529, EC 5.1.3.1). Catalysed by ribulose-phosphate 3-epimerase: rpe (EAMY_3427).
5) From the product of step 3: D-Ribulose 5-phosphate <=> D-Ribose 5-phosphate. D-Ribose 5-phosphate <=> D-Ribulose 5-phosphate (R01056, EC 5.3.1.6). Catalysed by ribose 5-phosphate isomerase A: rpiA (EAMY_0631).
6) D-Ribose 5-phosphate + D-Xylulose 5-phosphate <=> Sedoheptulose 7-phosphate + D-Glyceraldehyde 3-phosphate. Sedoheptulose 7-phosphate + D-Glyceraldehyde 3-phosphate <=> D-Ribose 5-phosphate + D-Xylulose 5-phosphate (R01641, EC 2.2.1.1). Catalysed by transketolase: tktA1 (EAMY_0616), tktA3 (EAMY_2502).
7) Sedoheptulose 7-phosphate + D-Glyceraldehyde 3-phosphate <=> D-Erythrose 4-phosphate + D-Fructose 6-phosphate (R08575, EC 2.2.1.2). Catalysed by transaldolase: talA (EAMY_2501), talB (EAMY_2947).
8) D-Erythrose 4-phosphate + D-Xylulose 5-phosphate <=> D-Fructose 6-phosphate + D-Glyceraldehyde 3-phosphate. D-Fructose 6-phosphate + D-Glyceraldehyde 3-phosphate <=> D-Erythrose 4-phosphate + D-Xylulose 5-phosphate (R01067, EC 2.2.1.1). Catalysed by transketolase: tktA1, tktA3.
9) D-Fructose 6-phosphate <=> alpha-D-Glucose 6-phosphate. alpha-D-Glucose 6-phosphate <=> D-Fructose 6-phosphate (R13199, EC 5.3.1.9). Catalysed by glucose-6-phosphate isomerase: pgi (EAMY_3338).
10) alpha-D-Glucose 6-phosphate <=> beta-D-Glucose 6-phosphate (R02739, EC 5.3.1.9). Catalysed by glucose-6-phosphate isomerase: pgi.

[Glycolysis (Embden-Meyerhof pathway), glucose => pyruvate (module M00001, complete in this genome)]
1) alpha-D-Glucose => alpha-D-Glucose 6-phosphate. ATP + alpha-D-Glucose <=> ADP + alpha-D-Glucose 6-phosphate (R01786, EC 2.7.1.2). Catalysed by glucokinase: glk (EAMY_2468).
2) alpha-D-Glucose 6-phosphate <=> D-Fructose 6-phosphate. Reaction R13199 (pgi), as in step 9 of module M00004.
3) D-Fructose 6-phosphate => D-Fructose 1,6-bisphosphate. ATP + D-Fructose 6-phosphate <=> ADP + D-Fructose 1,6-bisphosphate (R00756, EC 2.7.1.11). Catalysed by 6-phosphofructokinase 1: pfkA (EAMY_0108).
4) D-Fructose 1,6-bisphosphate <=> Glycerone phosphate + D-Glyceraldehyde 3-phosphate (R01068, EC 4.1.2.13). Catalysed by fructose-bisphosphate aldolase, class II: fba (EAMY_0619).
5) Glycerone phosphate <=> D-Glyceraldehyde 3-phosphate. D-Glyceraldehyde 3-phosphate <=> Glycerone phosphate (R01015, EC 5.3.1.1). Catalysed by triosephosphate isomerase (TIM): tpiA (EAMY_0118).
6) D-Glyceraldehyde 3-phosphate <=> 3-Phospho-D-glyceroyl phosphate. D-Glyceraldehyde 3-phosphate + Orthophosphate + NAD+ <=> 3-Phospho-D-glyceroyl phosphate + NADH + H+ (R01061, EC 1.2.1.12). Catalysed by glyceraldehyde 3-phosphate dehydrogenase (phosphorylating): gapA (EAMY_1976).
7) 3-Phospho-D-glyceroyl phosphate <=> 3-Phospho-D-glycerate. ATP + 3-Phospho-D-glycerate <=> ADP + 3-Phospho-D-glyceroyl phosphate (R01512, EC 2.7.2.3). Catalysed by phosphoglycerate kinase: pgk (EAMY_0618).
8) 3-Phospho-D-glycerate <=> 2-Phospho-D-glycerate. 2-Phospho-D-glycerate <=> 3-Phospho-D-glycerate (R01518, EC 5.4.2.11). Catalysed by 2,3-bisphosphoglycerate-dependent phosphoglycerate mutase: gpmA (EAMY_1189); 2,3-bisphosphoglycerate-dependent phosphoglycerate mutase: gpmB (EAMY_2958).
9) 2-Phospho-D-glycerate <=> Phosphoenolpyruvate. 2-Phospho-D-glycerate <=> Phosphoenolpyruvate + H2O (R00658, EC 4.2.1.11). Catalysed by enolase 1/2/3: eno (EAMY_0738).
10) Phosphoenolpyruvate => Pyruvate. ATP + Pyruvate <=> ADP + Phosphoenolpyruvate (R00200, EC 2.7.1.40). Catalysed by pyruvate kinase: pykF (EAMY_1682), pykA (EAMY_2055).

[Citrate cycle (TCA cycle, Krebs cycle) (module M00009, complete in this genome)]
1) Acetyl-CoA + Oxaloacetate <=> Citrate. Citrate + CoA <=> Acetyl-CoA + H2O + Oxaloacetate (R00351, EC 2.3.3.1). Catalysed by citrate synthase: gltA (EAMY_1163).
2) Citrate => Isocitrate. Citrate <=> cis-Aconitate + H2O (R01325, EC 4.2.1.3). Catalysed by aconitate hydratase: acnA (EAMY_1905); aconitate hydratase 2 / 2-methylisocitrate dehydratase: acnB (EAMY_2809). Then: Isocitrate <=> cis-Aconitate + H2O (R01900, EC 4.2.1.3). Catalysed by aconitate hydratase: acnA; aconitate hydratase 2 / 2-methylisocitrate dehydratase: acnB. Alternatively: Citrate <=> Isocitrate (R01324, EC 4.2.1.3). Catalysed by aconitate hydratase: acnA; aconitate hydratase 2 / 2-methylisocitrate dehydratase: acnB.
3) Isocitrate => 2-Oxoglutarate. Isocitrate + NADP+ <=> Oxalosuccinate + NADPH + H+ (R01899, EC 1.1.1.42). Catalysed by isocitrate dehydrogenase: icdA (EAMY_1537). Then: Oxalosuccinate <=> 2-Oxoglutarate + CO2 (R00268, EC 1.1.1.42). Catalysed by isocitrate dehydrogenase: icdA. Alternatively: Isocitrate + NADP+ <=> 2-Oxoglutarate + CO2 + NADPH + H+ (R00267, EC 1.1.1.42). Catalysed by isocitrate dehydrogenase: icdA.
4) 2-Oxoglutarate + Enzyme N6-(lipoyl)lysine => [Dihydrolipoyllysine-residue succinyltransferase] S-succinyldihydrolipoyllysine. 2-Oxoglutarate + Thiamin diphosphate <=> 3-Carboxy-1-hydroxypropyl-ThPP + CO2 (R00621, EC 1.2.4.2). Catalysed by 2-oxoglutarate dehydrogenase E1 component: sucA (EAMY_1168). Then: 3-Carboxy-1-hydroxypropyl-ThPP + Enzyme N6-(lipoyl)lysine <=> [Dihydrolipoyllysine-residue succinyltransferase] S-succinyldihydrolipoyllysine + Thiamin diphosphate (R03316, EC 1.2.4.2). Catalysed by 2-oxoglutarate dehydrogenase E1 component: sucA. Alternatively: 2-Oxoglutarate + Enzyme N6-(lipoyl)lysine <=> [Dihydrolipoyllysine-residue succinyltransferase] S-succinyldihydrolipoyllysine + CO2 (R01700, EC 1.2.4.2). Catalysed by 2-oxoglutarate dehydrogenase E1 component: sucA.
5) [Dihydrolipoyllysine-residue succinyltransferase] S-succinyldihydrolipoyllysine => Succinyl-CoA + Enzyme N6-(dihydrolipoyl)lysine. Succinyl-CoA + Enzyme N6-(dihydrolipoyl)lysine <=> CoA + [Dihydrolipoyllysine-residue succinyltransferase] S-succinyldihydrolipoyllysine (R02570, EC 2.3.1.61). Catalysed by 2-oxoglutarate dehydrogenase E2 component (dihydrolipoamide succinyltransferase): sucB (EAMY_1169).
6) Enzyme N6-(dihydrolipoyl)lysine => Enzyme N6-(lipoyl)lysine. Enzyme N6-(dihydrolipoyl)lysine + NAD+ <=> Enzyme N6-(lipoyl)lysine + NADH + H+ (R07618, EC 1.8.1.4). Catalysed by dihydrolipoyl dehydrogenase: lpdA (EAMY_2835).
7) Succinyl-CoA <=> Succinate. ATP + Succinate + CoA <=> ADP + Orthophosphate + Succinyl-CoA (R00405, EC 6.2.1.5). Catalysed by succinyl-CoA synthetase alpha subunit: sucD (EAMY_1171); succinyl-CoA synthetase beta subunit: sucC (EAMY_1170).
8) Succinate <=> Fumarate. Quinone + Succinate <=> Hydroquinone + Fumarate (R02164, EC 1.3.5.1). Catalysed by succinate dehydrogenase flavoprotein subunit: sdhA (EAMY_1166); succinate dehydrogenase iron-sulfur subunit: sdhB (EAMY_1167); succinate dehydrogenase cytochrome b subunit: sdhC (EAMY_1164); succinate dehydrogenase membrane anchor subunit: sdhD (EAMY_1165).
9) Fumarate <=> (S)-Malate. (S)-Malate <=> Fumarate + H2O (R01082, EC 4.2.1.2). Catalysed by fumarate hydratase, class I: fumB (EAMY_1558); fumarate hydratase, class II: fumC (EAMY_1735).
10) (S)-Malate => Oxaloacetate. (S)-Malate + NAD+ <=> Oxaloacetate + NADH + H+ (R00342, EC 1.1.1.37). Catalysed by malate dehydrogenase: mdh (EAMY_0298). Alternatively: (S)-Malate + Quinone <=> Oxaloacetate + Hydroquinone (R00361, EC 1.1.5.4). Catalysed by malate dehydrogenase (quinone): mqo (EAMY_0115), mqo2 (EAMY_1781).

[Glycine cleavage system (module M00621, complete in this genome)]
1) Glycine + Lipoylprotein <=> [Protein]-S8-aminomethyldihydrolipoyllysine + CO2 (R03425, EC 1.4.4.2). Catalysed by glycine cleavage system P protein (glycine dehydrogenase): gcvP (EAMY_0642).
2) [Protein]-S8-aminomethyldihydrolipoyllysine + Tetrahydrofolate <=> Dihydrolipoylprotein + 5,10-Methylenetetrahydrofolate + Ammonia (R04125, EC 2.1.2.10). Catalysed by glycine cleavage system T protein (aminomethyltransferase): gcvT (EAMY_0640).
3) Dihydrolipoylprotein => Lipoylprotein. Dihydrolipoylprotein + NAD+ <=> Lipoylprotein + NADH + H+ (R03815, EC 1.8.1.4). Catalysed by dihydrolipoyl dehydrogenase: lpdA.
4) From the substrate of step 2: Glycine + Tetrahydrofolate => Ammonia + 5,10-Methylenetetrahydrofolate. Glycine + Tetrahydrofolate + NAD+ <=> 5,10-Methylenetetrahydrofolate + Ammonia + CO2 + NADH + H+ (R01221, EC 1.4.1.27). Catalysed by glycine cleavage system P protein (glycine dehydrogenase): gcvP; dihydrolipoyl dehydrogenase: lpdA; glycine cleavage system T protein (aminomethyltransferase): gcvT; glycine cleavage system H protein: gcvH (EAMY_0641).

[Serine biosynthesis, glycerate-3P => serine (module M00020, complete in this genome)]
1) 3-Phospho-D-glycerate => 3-Phosphonooxypyruvate. 3-Phospho-D-glycerate + NAD+ <=> 3-Phosphonooxypyruvate + NADH + H+ (R01513, EC 1.1.1.95). Catalysed by D-3-phosphoglycerate dehydrogenase / 2-oxoglutarate reductase: serA (EAMY_0632).
2) 3-Phosphonooxypyruvate => O-Phospho-L-serine. O-Phospho-L-serine + 2-Oxoglutarate <=> 3-Phosphonooxypyruvate + L-Glutamate (R04173, EC 2.6.1.52). Catalysed by phosphoserine aminotransferase: serC (EAMY_1344).
3) O-Phospho-L-serine => L-Serine. O-Phospho-L-serine + H2O <=> L-Serine + Orthophosphate (R00582, EC 3.1.3.3). Catalysed by phosphoserine phosphatase: serB (EAMY_2975).

[Cysteine biosynthesis, serine => cysteine (module M00021, complete in this genome)]
1) L-Serine => O-Acetyl-L-serine. L-Serine + Acetyl-CoA <=> O-Acetyl-L-serine + CoA (R00586, EC 2.3.1.30). Catalysed by serine O-acetyltransferase: cysE (EAMY_0102).
2) O-Acetyl-L-serine + Hydrogen sulfide => L-Cysteine. O-Acetyl-L-serine + Hydrogen sulfide <=> L-Cysteine + Acetate (R00897, EC 2.5.1.47). Catalysed by cysteine synthase: cysK (EAMY_2484).

[Phosphate acetyltransferase-acetate kinase pathway, acetyl-CoA => acetate (module M00579, complete in this genome)]
1) Acetyl-CoA <=> Acetyl phosphate. Acetyl-CoA + Orthophosphate <=> CoA + Acetyl phosphate (R00230, EC 2.3.1.8). Catalysed by phosphate acetyltransferase: pta (EAMY_2387).
2) Acetyl phosphate <=> Acetate. ATP + Acetate <=> ADP + Acetyl phosphate (R00315, EC 2.7.2.1). Catalysed by acetate kinase: ackA (EAMY_2385).

[Reductive pentose phosphate cycle (Calvin cycle) (module M00165, partly present)]
1) CO2 + D-Ribulose 1,5-bisphosphate => 3-Phospho-D-glycerate. Reaction R00024. No gene is listed for this step.
2) 3-Phospho-D-glycerate <=> 3-Phospho-D-glyceroyl phosphate. Reaction R01512 (pgk), as in step 7 of module M00001.
3) 3-Phospho-D-glyceroyl phosphate <=> D-Glyceraldehyde 3-phosphate. Reaction R01061 (gapA), as in step 6 of module M00001.
4) D-Glyceraldehyde 3-phosphate <=> Glycerone phosphate. Reaction R01015 (tpiA), as in step 5 of module M00001.
5) D-Glyceraldehyde 3-phosphate + Glycerone phosphate <=> D-Fructose 1,6-bisphosphate. Reaction R01068 (fba), as in step 4 of module M00001.
6) D-Fructose 1,6-bisphosphate => D-Fructose 6-phosphate. D-Fructose 1,6-bisphosphate + H2O <=> D-Fructose 6-phosphate + Orthophosphate (R00762, EC 3.1.3.11). Catalysed by fructose-1,6-bisphosphatase II: glpX (EAMY_0124); fructose-1,6-bisphosphatase I: fbp (EAMY_3130).
7) D-Fructose 6-phosphate + D-Glyceraldehyde 3-phosphate <=> D-Erythrose 4-phosphate + D-Xylulose 5-phosphate. Reaction R01067 (tktA1, tktA3), as in step 8 of module M00004.
8) D-Erythrose 4-phosphate + Glycerone phosphate => Sedoheptulose 1,7-bisphosphate. Sedoheptulose 1,7-bisphosphate <=> Glycerone phosphate + D-Erythrose 4-phosphate (R01829, EC 4.1.2.13). Catalysed by fructose-bisphosphate aldolase, class II: fba.
9) From the product of step 7: D-Erythrose 4-phosphate + D-Fructose 6-phosphate <=> Sedoheptulose 7-phosphate + D-Glyceraldehyde 3-phosphate. Reaction R08575 (talA, talB), as in step 7 of module M00004.
10) From the product of step 8: Sedoheptulose 1,7-bisphosphate => Sedoheptulose 7-phosphate. Reaction R01845. No gene is listed for this step.
11) Sedoheptulose 7-phosphate + D-Glyceraldehyde 3-phosphate <=> D-Ribose 5-phosphate + D-Xylulose 5-phosphate. Reaction R01641 (tktA1, tktA3), as in step 6 of module M00004.
12) D-Ribose 5-phosphate <=> D-Ribulose 5-phosphate. Reaction R01056 (rpiA), as in step 5 of module M00004.
13) From the product of step 11: D-Xylulose 5-phosphate <=> D-Ribulose 5-phosphate. Reaction R01529 (rpe), as in step 4 of module M00004.
14) D-Ribulose 5-phosphate => D-Ribulose 1,5-bisphosphate. Reaction R01523. No gene is listed for this step.

[C4-dicarboxylic acid cycle, phosphoenolpyruvate carboxykinase type (module M00170, partly present)]
1) Phosphoenolpyruvate => Oxaloacetate. Orthophosphate + Oxaloacetate <=> H2O + Phosphoenolpyruvate + CO2 (R00345, EC 4.1.1.31). Catalysed by phosphoenolpyruvate carboxylase: ppc (EAMY_0142).
2) Oxaloacetate <=> L-Aspartate. Reaction R00355. No gene is listed for this step.
3) L-Aspartate <=> Oxaloacetate. Reaction R00355. No gene is listed for this step.
4) Oxaloacetate => Phosphoenolpyruvate. ATP + Oxaloacetate <=> ADP + Phosphoenolpyruvate + CO2 (R00341, EC 4.1.1.49). Catalysed by phosphoenolpyruvate carboxykinase (ATP): pckA (EAMY_3443).

[Further reactions]
* Acetyl-CoA => Malonyl-CoA. ATP + Acetyl-CoA + HCO3- <=> ADP + Orthophosphate + Malonyl-CoA (R00742, EC 6.4.1.2). Catalysed by acetyl-CoA carboxylase, biotin carboxylase subunit: accC (EAMY_0276); acetyl-CoA carboxylase carboxyl transferase subunit alpha: accA (EAMY_2743); acetyl-CoA carboxylase carboxyl transferase subunit beta: accD (EAMY_2408); acetyl-CoA carboxylase biotin carboxyl carrier protein: accB (EAMY_0277).
* 3-Hydroxypropionyl-CoA => Propenoyl-CoA. 3-Hydroxypropionyl-CoA <=> Propenoyl-CoA + H2O (R03045, EC 4.2.1.17). Catalysed by 3-hydroxyacyl-CoA dehydrogenase / enoyl-CoA hydratase / 3-hydroxybutyryl-CoA epimerase: fadJ (EAMY_2433); 3-hydroxyacyl-CoA dehydrogenase / enoyl-CoA hydratase / 3-hydroxybutyryl-CoA epimerase / enoyl-CoA isomerase: fadB (EAMY_0223).
* Crotonoyl-CoA <=> (S)-3-Hydroxybutanoyl-CoA. (S)-3-Hydroxybutanoyl-CoA <=> Crotonoyl-CoA + H2O (R03026, EC 4.2.1.17). Catalysed by 3-hydroxyacyl-CoA dehydrogenase / enoyl-CoA hydratase / 3-hydroxybutyryl-CoA epimerase: fadJ; 3-hydroxyacyl-CoA dehydrogenase / enoyl-CoA hydratase / 3-hydroxybutyryl-CoA epimerase / enoyl-CoA isomerase: fadB.
* (S)-3-Hydroxybutanoyl-CoA <=> Acetoacetyl-CoA. (S)-3-Hydroxybutanoyl-CoA + NAD+ <=> Acetoacetyl-CoA + NADH + H+ (R01975, EC 1.1.1.35). Catalysed by 3-hydroxyacyl-CoA dehydrogenase / enoyl-CoA hydratase / 3-hydroxybutyryl-CoA epimerase: fadJ; 3-hydroxyacyl-CoA dehydrogenase / enoyl-CoA hydratase / 3-hydroxybutyryl-CoA epimerase / enoyl-CoA isomerase: fadB.
* Acetoacetyl-CoA <=> Acetyl-CoA. 2 Acetyl-CoA <=> CoA + Acetoacetyl-CoA (R00238, EC 2.3.1.9). Catalysed by acetyl-CoA C-acetyltransferase: vraB (EAMY_2827).
* Pyruvate => Phosphoenolpyruvate. ATP + Pyruvate + H2O <=> AMP + Phosphoenolpyruvate + Orthophosphate (R00199, EC 2.7.9.2). Catalysed by pyruvate, water dikinase: ppsA (EAMY_1670).
* Hydrogen peroxide => Oxygen. 2 Hydrogen peroxide <=> Oxygen + 2 H2O (R00009, EC 1.11.1.6). Catalysed by catalase: katA (EAMY_1771).
* Glycine => L-Serine. 5,10-Methylenetetrahydrofolate + Glycine + H2O <=> Tetrahydrofolate + L-Serine (R00945, EC 2.1.2.1). Catalysed by glycine hydroxymethyltransferase: glyA (EAMY_2604).
* (S)-Malate <=> Pyruvate. (S)-Malate + NAD+ <=> Pyruvate + CO2 + NADH + H+ (R00214, EC 1.1.1.38). Catalysed by malate dehydrogenase (oxaloacetate-decarboxylating): sfcA (EAMY_2284).
* Acetate => Acetyl-CoA. ATP + Acetate + CoA <=> AMP + Diphosphate + Acetyl-CoA (R00235, EC 6.2.1.1). Catalysed by acetyl-CoA synthetase: acs (EAMY_3275).
* 10-Formyltetrahydrofolate => 5,10-Methenyltetrahydrofolate. 5,10-Methenyltetrahydrofolate + H2O <=> 10-Formyltetrahydrofolate + H+ (R01655, EC 3.5.4.9). Catalysed by methylenetetrahydrofolate dehydrogenase (NADP+) / methenyltetrahydrofolate cyclohydrolase: folD (EAMY_1056).
* 5,10-Methenyltetrahydrofolate => 5,10-Methylenetetrahydrofolate. 5,10-Methylenetetrahydrofolate + NADP+ <=> 5,10-Methenyltetrahydrofolate + NADPH (R01220, EC 1.5.1.5). Catalysed by methylenetetrahydrofolate dehydrogenase (NADP+) / methenyltetrahydrofolate cyclohydrolase: folD.
* 5,10-Methylenetetrahydrofolate => 5-Methyltetrahydrofolate. 5-Methyltetrahydrofolate + NAD+ <=> 5,10-Methylenetetrahydrofolate + NADH + H+ (R07168, EC 1.5.1.54). Catalysed by methylenetetrahydrofolate reductase (NADH): metF (EAMY_0141).
* 3-Oxopropanoate => Acetyl-CoA. 3-Oxopropanoate + CoA + NAD+ <=> Acetyl-CoA + CO2 + NADH + H+ (R00705, EC 1.2.1.18, 1.2.1.27). Catalysed by malonate-semialdehyde dehydrogenase (acetylating) / methylmalonate-semialdehyde dehydrogenase: mmsA (EAMY_3514).
* 3-Oxopropanoate => Acetyl-CoA. 3-Oxopropanoate + CoA + NADP+ <=> Acetyl-CoA + CO2 + NADPH + H+ (R00706, EC 1.2.1.18). Catalysed by malonate-semialdehyde dehydrogenase (acetylating) / methylmalonate-semialdehyde dehydrogenase: mmsA.
* 2-Dehydro-3-deoxy-D-gluconate => 2-Dehydro-3-deoxy-6-phospho-D-gluconate. ATP + 2-Dehydro-3-deoxy-D-gluconate <=> ADP + 2-Dehydro-3-deoxy-6-phospho-D-gluconate (R01541, EC 2.7.1.45). Catalysed by 2-dehydro-3-deoxygluconokinase: kdgK (EAMY_3665).
* D-Ribose 5-phosphate <=> 5-Phospho-alpha-D-ribose 1-diphosphate. ATP + D-Ribose 5-phosphate <=> AMP + 5-Phospho-alpha-D-ribose 1-diphosphate (R01049, EC 2.7.6.1). Catalysed by ribose-phosphate pyrophosphokinase: prsA (EAMY_1603).
* 2-Oxoglutarate <=> L-Glutamate. L-Glutamate + NADP+ + H2O <=> 2-Oxoglutarate + Ammonia + NADPH + H+ (R00248, EC 1.4.1.3). Catalysed by glutamate dehydrogenase (NAD(P)+): gdhA (EAMY_1755).
* (Z)-But-2-ene-1,2,3-tricarboxylate <=> (2S,3R)-3-Hydroxybutane-1,2,3-tricarboxylate. (2S,3R)-3-Hydroxybutane-1,2,3-tricarboxylate <=> (Z)-But-2-ene-1,2,3-tricarboxylate + H2O (R04425, EC 4.2.1.99). Catalysed by aconitate hydratase 2 / 2-methylisocitrate dehydratase: acnB; aconitate hydratase A / 2-methylisocitrate dehydratase: acnA.
* Pyruvate => Acetyl-CoA. Pyruvate + CoA + NAD+ <=> Acetyl-CoA + CO2 + NADH + H+ (R00209, EC 1.2.1.104). Catalysed by pyruvate dehydrogenase E1 component: aceE (EAMY_2837); dihydrolipoyl dehydrogenase: lpdA; pyruvate dehydrogenase E2 component (dihydrolipoyllysine-residue acetyltransferase): aceF (EAMY_2836).
* Crotonoyl-CoA => Butanoyl-CoA. Butanoyl-CoA + NAD+ <=> Crotonoyl-CoA + NADH + H+ (R01171, EC 1.3.1.44). Catalysed by enoyl-[acyl-carrier protein] reductase / trans-2-enoyl-CoA reductase (NAD+): EAMY_1757.
* 2-Oxoglutarate => Succinyl-CoA. 2-Oxoglutarate + CoA + NAD+ <=> Succinyl-CoA + CO2 + NADH + H+ (R08549, EC 1.2.1.105). Catalysed by 2-oxoglutarate dehydrogenase E1 component: sucA; dihydrolipoyl dehydrogenase: lpdA; 2-oxoglutarate dehydrogenase E2 component (dihydrolipoamide succinyltransferase): sucB.
* alpha-D-Glucose 6-phosphate <=> beta-D-Fructose 6-phosphate (R02740, EC 5.3.1.9). Catalysed by glucose-6-phosphate isomerase: pgi.
* L-Serine => Ammonia + Pyruvate. L-Serine <=> Pyruvate + Ammonia (R00220, EC 4.3.1.17, 4.3.1.19). Catalysed by L-serine dehydratase: sdaA (EAMY_2012); threonine dehydratase: ilvA (EAMY_0162).
* D-Gluconic acid => 6-Phospho-D-gluconate. ATP + D-Gluconic acid <=> ADP + 6-Phospho-D-gluconate (R01737, EC 2.7.1.12). Catalysed by gluconokinase: gntK (EAMY_3473).
* Formaldehyde => Formate. S-Formylglutathione + H2O <=> Formate + Glutathione (R00527, EC 3.1.2.12). Catalysed by S-formylglutathione hydrolase: yeiG (EAMY_2295).
* Formaldehyde => Formate. S-(Hydroxymethyl)glutathione + NAD+ <=> S-Formylglutathione + NADH + H+ (R06983, EC 1.1.1.284). Catalysed by S-(hydroxymethyl)glutathione dehydrogenase / alcohol dehydrogenase: adhC1 (EAMY_2294).
* Links beta-D-Glucose and D-Glucono-1,5-lactone. beta-D-Glucose + NAD+ <=> D-Glucono-1,5-lactone + NADH + H+ (R01520, EC 1.1.1.47). Catalysed by glucose 1-dehydrogenase: gdh (EAMY_3245).
* D-Glucono-1,5-lactone => D-Gluconic acid. D-Glucono-1,5-lactone + H2O <=> D-Gluconic acid (R01519, EC 3.1.1.17). Catalysed by gluconolactonase: gnl (EAMY_3566).
* Links beta-D-Glucose and D-Glucono-1,5-lactone. beta-D-Glucose + NADP+ <=> D-Glucono-1,5-lactone + NADPH + H+ (R01521, EC 1.1.1.47). Catalysed by glucose 1-dehydrogenase: gdh.

[Modules complete in this genome]
* Serine biosynthesis, glycerate-3P => serine (M00020)
* Cysteine biosynthesis, serine => cysteine (M00021)
* Citrate cycle, first carbon oxidation, oxaloacetate => 2-oxoglutarate (M00010)
* Citrate cycle, second carbon oxidation, 2-oxoglutarate => oxaloacetate (M00011)
* Glycolysis, core module involving three-carbon compounds (M00002)
* Pentose phosphate pathway (Pentose phosphate cycle) (M00004)
* PRPP biosynthesis, ribose-5P => PRPP (M00005)
* Pentose phosphate pathway, oxidative phase, glucose-6P => ribulose-5P (M00006)
* Glycolysis (Embden-Meyerhof pathway), glucose => pyruvate (M00001)
* Pentose phosphate pathway, non-oxidative phase, fructose-6P => ribose-5P (M00007)
* Citrate cycle (TCA cycle, Krebs cycle) (M00009)
* Glycine cleavage system (M00621)
* Phosphate acetyltransferase-acetate kinase pathway, acetyl-CoA => acetate (M00579)
* CAM (Crassulacean acid metabolism), dark (M00168)
* Pyruvate oxidation, pyruvate => acetyl-CoA (M00307)
